One subsystem of VYCS01-draft (chinnyy/Gapseq_sponge_MAGs), a genome-scale metabolic model of an organism or community that the file does not name: 4 reactions and 2 genes.

reaction | equation | compartment | EC | gene rule | PMID
L-Glutamate:NADP+ oxidoreductase (deaminating) | H2O + L-Glutamate + NADP <-> H+ + NH3 + NADPH + 2-Oxoglutarate | cytosol | 1.4.1.3 | contig_1_1281117_1279870 | -
L-Glutamate:ammonia ligase (ADP-forming) | NH3 + ATP + L-Glutamate -> H+ + ADP + Phosphate + L-Glutamine | cytosol | 6.3.1.2 | contig_1_583154_584560 | -
glutamine synthetase, putative | NH3 + ATP + Undecaprenyl-diphospho-N-acetylmuramoyl-(N-acetylglucosamine)-L-alanyl-D-glutamyl-L-lysyl-D-alanyl-D-alanine -> H+ + ADP + Phosphate + Undecaprenyl-diphospho-N-acetylmuramoyl-(N-acetylglucosamine)-L-alanyl-D-glutaminyl-L-lysyl-D-alanyl-D-alanine | cytosol | 6.3.1.2 | contig_1_583154_584560 | -
glutamine synthetase, putative | NH3 + ATP + Undecaprenyl-diphospho-N-acetylmuramoyl--N-acetylglucosamine-L-ala-D-glu-meso-2-6-diaminopimeloyl-D-ala-D-ala -> H+ + ADP + Phosphate + Undecaprenyl-diphospho-N-acetylmuramoyl-(N-acetylglucosamine)-L-alanyl-D-glutaminyl-meso-2,6-diaminopimeloyl-D-alanyl-D-alanine | cytosol | 6.3.1.2 | contig_1_583154_584560 | -

Subsystem: nitrate reduction VI (assimilatory)